Organism: Homo sapiens
EC: 3.1.4.11
Location: Cytoplasm; Peripheral membrane protein; Membrane; Cleavage furrow
General function: Involved in calcium ion binding
Specific function: Hydrolyzes the phosphatidylinositol 4,5-bisphosphate (PIP2) to generate 2 second messenger molecules diacylglycerol (DAG) and inositol 1,4,5-trisphosphate (IP3). DAG mediates the activation of protein kinase C (PKC), while IP3 releases Ca(2+) from intracellular stores. Essential for trophoblast and placental development. May participate in cytokinesis by hydrolyzing PIP2 at the cleavage furrow.
Domains: C2 (PF00168), efhand_like (PF09279), PI-PLC-X (PF00388), PI-PLC-Y (PF00387)

Reactions
1-Phosphatidyl-D-myo-inositol 4,5-bisphosphate + Water = myo-Inositol 1,4,5-trisphosphate + 1,2-Diacyl-sn-glycerol (experimental data; R03435)

Pathways
Calcium signaling pathway (map04020); Inositol phosphate metabolism (map00562); Inositol phosphate metabolism (map00562); Phosphatidylinositol signaling system (map04070)

Associated metabolites
Phosphatidylinositol-3,4,5-trisphosphate; PI(16:0/16:0); PI(16:0/16:1(9Z)); PI(16:0/16:2(9Z,12Z)); PI(16:0/18:0); PI(16:0/18:1(11Z)); PI(16:0/18:1(9Z)); PI(16:0/18:2(9Z,12Z)); PI(16:0/20:0); PI(16:0/20:2(11Z,14Z)); PI(16:0/20:3(5Z,8Z,11Z)); PI(16:0/20:3(8Z,11Z,14Z)); PI(16:0/20:4(5Z,8Z,11Z,14Z)); PI(16:0/20:4(8Z,11Z,14Z,17Z)); PI(16:0/22:2(13Z,16Z)); PI(16:0/22:3(10Z,13Z,16Z)); PI(16:0/22:4(10Z,13Z,16Z,19Z)); PI(16:0/22:4(7Z,10Z,13Z,16Z)); PI(16:0/22:5(4Z,7Z,10Z,13Z,16Z)); PI(16:0/22:5(7Z,10Z,13Z,16Z,19Z)); PI(16:1(9Z)/16:0); PI(16:1(9Z)/16:1(9Z)); PI(16:1(9Z)/18:0); PI(16:1(9Z)/18:1(11Z)); PI(16:1(9Z)/18:1(9Z)); PI(16:2(9Z,12Z)/16:0); PI(16:2(9Z,12Z)/18:0); PI(16:2(9Z,12Z)/22:3(10Z,13Z,16Z)); PI(18:0/16:0); PI(18:0/16:1(9Z)); PI(18:0/16:2(9Z,12Z)); PI(18:0/18:0); PI(18:0/18:2(9Z,12Z)); PI(18:0/18:3(6Z,9Z,12Z)); PI(18:0/18:3(9Z,12Z,15Z)); PI(18:0/20:2(11Z,14Z)); PI(18:0/20:3(5Z,8Z,11Z)); PI(18:0/20:3(8Z,11Z,14Z)); PI(18:0/20:4(5Z,8Z,11Z,14Z)); PI(18:0/20:4(8Z,11Z,14Z,17Z)); PI(18:0/22:4(10Z,13Z,16Z,19Z)); PI(18:0/22:4(7Z,10Z,13Z,16Z)); PI(18:0/22:5(4Z,7Z,10Z,13Z,16Z)); PI(18:0/22:5(7Z,10Z,13Z,16Z,19Z)); PI(18:0/22:6(4Z,7Z,10Z,13Z,16Z,19Z)); PI(18:1(11Z)/16:0); PI(18:1(11Z)/16:1(9Z)); PI(18:1(11Z)/18:1(11Z)); PI(18:1(11Z)/18:1(9Z)); PI(18:1(11Z)/18:2(9Z,12Z)); PI(18:1(11Z)/18:3(6Z,9Z,12Z)); PI(18:1(11Z)/18:3(9Z,12Z,15Z)); PI(18:1(11Z)/20:1(11Z)); PI(18:1(11Z)/20:3(5Z,8Z,11Z)); PI(18:1(11Z)/20:3(8Z,11Z,14Z)); PI(18:1(11Z)/20:4(5Z,8Z,11Z,14Z)); PI(18:1(11Z)/20:4(8Z,11Z,14Z,17Z)); PI(18:1(9Z)/16:0); PI(18:1(9Z)/16:1(9Z)); PI(18:1(9Z)/18:1(11Z)); PI(18:1(9Z)/18:1(9Z)); PI(18:1(9Z)/18:2(9Z,12Z)); PI(18:1(9Z)/18:3(6Z,9Z,12Z)); PI(18:1(9Z)/18:3(9Z,12Z,15Z)); PI(18:1(9Z)/20:1(11Z)); PI(18:1(9Z)/20:3(5Z,8Z,11Z)); PI(18:1(9Z)/20:3(8Z,11Z,14Z)); PI(18:1(9Z)/20:4(5Z,8Z,11Z,14Z)); PI(18:1(9Z)/20:4(8Z,11Z,14Z,17Z)); PI(18:2(9Z,12Z)/16:0); PI(18:2(9Z,12Z)/18:0); PI(18:2(9Z,12Z)/18:1(11Z)); PI(18:2(9Z,12Z)/18:1(9Z)); PI(18:2(9Z,12Z)/18:2(9Z,12Z)); PI(18:2(9Z,12Z)/20:0); PI(18:2(9Z,12Z)/20:1(11Z)); PI(18:2(9Z,12Z)/20:2(11Z,14Z)); PI(18:2(9Z,12Z)/20:3(5Z,8Z,11Z)); PI(18:2(9Z,12Z)/20:3(8Z,11Z,14Z)); PI(18:2(9Z,12Z)/22:2(13Z,16Z)); PI(18:2(9Z,12Z)/22:3(10Z,13Z,16Z)); PI(18:3(6Z,9Z,12Z)/18:0); PI(18:3(6Z,9Z,12Z)/18:1(11Z)); PI(18:3(6Z,9Z,12Z)/18:1(9Z)); PI(18:3(6Z,9Z,12Z)/22:3(10Z,13Z,16Z)); PI(18:3(9Z,12Z,15Z)/18:0); PI(18:3(9Z,12Z,15Z)/18:1(11Z)); PI(18:3(9Z,12Z,15Z)/18:1(9Z)); PI(18:3(9Z,12Z,15Z)/22:3(10Z,13Z,16Z)); PI(20:0/16:0); PI(20:0/18:2(9Z,12Z)); PI(20:0/20:3(8Z,11Z,14Z)); PI(20:0/20:4(5Z,8Z,11Z,14Z)); PI(20:1(11Z)/18:1(11Z)); PI(20:1(11Z)/18:1(9Z)); PI(20:1(11Z)/18:2(9Z,12Z)); PI(20:1(11Z)/20:4(5Z,8Z,11Z,14Z)); PI(20:1(11Z)/20:4(8Z,11Z,14Z,17Z)); PI(20:2(11Z,14Z)/16:0); PI(20:2(11Z,14Z)/18:0); PI(20:2(11Z,14Z)/18:2(9Z,12Z)); PI(20:2(11Z,14Z)/20:2(11Z,14Z)); PI(20:3(5Z,8Z,11Z)/16:0); PI(20:3(5Z,8Z,11Z)/18:0); PI(20:3(5Z,8Z,11Z)/18:1(11Z)); PI(20:3(5Z,8Z,11Z)/18:1(9Z)); PI(20:3(5Z,8Z,11Z)/18:2(9Z,12Z)); PI(20:3(5Z,8Z,11Z)/20:3(5Z,8Z,11Z)); PI(20:3(5Z,8Z,11Z)/20:3(8Z,11Z,14Z)); PI(20:3(8Z,11Z,14Z)/16:0); PI(20:3(8Z,11Z,14Z)/18:0); PI(20:3(8Z,11Z,14Z)/18:1(11Z)); PI(20:3(8Z,11Z,14Z)/18:1(9Z)); PI(20:3(8Z,11Z,14Z)/18:2(9Z,12Z)); PI(20:3(8Z,11Z,14Z)/20:3(5Z,8Z,11Z)); PI(20:3(8Z,11Z,14Z)/20:3(8Z,11Z,14Z)); PI(20:4(5Z,8Z,11Z,14Z)/16:0); PI(20:4(5Z,8Z,11Z,14Z)/18:0); PI(20:4(5Z,8Z,11Z,14Z)/18:1(11Z)); PI(20:4(5Z,8Z,11Z,14Z)/18:1(9Z)); PI(20:4(5Z,8Z,11Z,14Z)/20:0); PI(20:4(5Z,8Z,11Z,14Z)/20:1(11Z)); PI(20:4(8Z,11Z,14Z,17Z)/16:0); PI(20:4(8Z,11Z,14Z,17Z)/18:0); PI(20:4(8Z,11Z,14Z,17Z)/18:1(11Z)); PI(20:4(8Z,11Z,14Z,17Z)/18:1(9Z)); PI(20:4(8Z,11Z,14Z,17Z)/20:0); PI(20:4(8Z,11Z,14Z,17Z)/20:1(11Z)); PI(22:2(13Z,16Z)/16:0); PI(22:2(13Z,16Z)/18:2(9Z,12Z)); PI(22:3(10Z,13Z,16Z)/16:0); PI(22:3(10Z,13Z,16Z)/16:2(9Z,12Z)); PI(22:3(10Z,13Z,16Z)/18:2(9Z,12Z)); PI(22:3(10Z,13Z,16Z)/18:3(6Z,9Z,12Z)); PI(22:3(10Z,13Z,16Z)/18:3(9Z,12Z,15Z)); PI(22:4(10Z,13Z,16Z,19Z)/16:0); PI(22:4(10Z,13Z,16Z,19Z)/18:0); PI(22:4(7Z,10Z,13Z,16Z)/16:0); PI(22:4(7Z,10Z,13Z,16Z)/18:0); PI(22:5(4Z,7Z,10Z,13Z,16Z)/16:0); PI(22:5(4Z,7Z,10Z,13Z,16Z)/18:0); PI(22:5(7Z,10Z,13Z,16Z,19Z)/16:0); PI(22:5(7Z,10Z,13Z,16Z,19Z)/18:0); PI(22:6(4Z,7Z,10Z,13Z,16Z,19Z)/18:0); PIP(16:0/22:4(10Z,13Z,16Z,19Z)); PIP(16:0/18:0); PIP(16:0/18:1(11Z)); PIP[3'](16:0/18:1(9Z)); PIP(16:0/18:2(9Z,12Z)); PIP(16:0/20:1(11Z)); PIP(16:0/20:2(11Z,14Z)); PIP(16:0/20:3(5Z,8Z,11Z)); PIP(16:0/20:3(8Z,11Z,14Z)); PIP(16:0/20:4(5Z,8Z,11Z,14Z)); PIP(16:0/20:4(8Z,11Z,14Z,17Z)); PIP(16:0/22:2(13Z,16Z)); PIP(16:0/22:4(7Z,10Z,13Z,16Z)); PIP(16:0/22:5(4Z,7Z,10Z,13Z,16Z)); PIP(16:0/22:5(7Z,10Z,13Z,16Z,19Z)); PIP(16:1(9Z)/16:1(9Z)); PIP(16:1(9Z)/18:0); PIP(16:1(9Z)/18:1(11Z)); PIP(16:1(9Z)/18:1(9Z)); PIP(16:2(9Z,12Z)/16:0); PIP(16:2(9Z,12Z)/18:0); PIP(16:2(9Z,12Z)/22:3(10Z,13Z,16Z)); PIP(18:0/16:0); PIP(18:0/16:1(9Z)); PIP(18:0/16:2(9Z,12Z)); PIP(18:0/18:1(11Z)); PIP(18:0/18:1(9Z)); PIP(18:0/18:2(9Z,12Z)); PIP(18:0/18:3(6Z,9Z,12Z)); PIP(18:0/18:3(9Z,12Z,15Z)); PIP(18:0/20:3(5Z,8Z,11Z)); PIP(18:0/20:3(8Z,11Z,14Z)); PIP(18:0/20:4(5Z,8Z,11Z,14Z)); PIP(18:0/20:4(8Z,11Z,14Z,17Z)); PIP(18:1(11Z)/16:0); PIP(18:1(11Z)/16:1(9Z)); PIP(18:1(11Z)/18:0); PIP(18:1(11Z)/18:1(11Z)); PIP(18:1(11Z)/18:1(9Z)); PIP(18:1(11Z)/18:2(9Z,12Z)); PIP(18:1(11Z)/18:3(6Z,9Z,12Z)); PIP(18:1(11Z)/20:3(5Z,8Z,11Z)); PIP(18:1(11Z)/20:3(8Z,11Z,14Z)); PIP(18:1(11Z)/20:4(5Z,8Z,11Z,14Z)); PIP(18:1(11Z)/20:4(8Z,11Z,14Z,17Z)); PIP(18:1(15Z)/20:1(11Z)); PIP(18:1(9Z)/16:0); PIP(18:1(9Z)/16:1(9Z)); PIP(18:1(9Z)/18:0); PIP(18:1(9Z)/18:1(11Z)); PIP(18:1(9Z)/18:1(9Z)); PIP(18:1(9Z)/18:2(9Z,12Z)); PIP(18:1(9Z)/20:1(11Z)); PIP(18:1(9Z)/20:3(5Z,8Z,11Z)); PIP(18:1(9Z)/20:3(8Z,11Z,14Z)); PIP(18:1(9Z)/20:4(5Z,8Z,11Z,14Z)); PIP(18:1(9Z)/20:4(8Z,11Z,14Z,17Z)); PIP(18:1(9Z)/18:3(6Z,9Z,12Z)); PIP(18:2(9Z,12Z)/16:0); PIP(18:2(9Z,12Z)/18:0); PIP(18:2(9Z,12Z)/18:1(11Z)); PIP(18:2(9Z,12Z)/18:1(9Z)); PIP(18:2(9Z,12Z)/18:2(9Z,12Z)); PIP(18:2(9Z,12Z)/20:0); PIP(18:2(9Z,12Z)/20:1(11Z)); PIP(18:2(9Z,12Z)/20:2(11Z,14Z)); PIP(18:2(9Z,12Z)/20:3(5Z,8Z,11Z)); PIP(18:2(9Z,12Z)/20:3(8Z,11Z,14Z)); PIP(18:3(6Z,9Z,12Z)/18:0); PIP(18:3(6Z,9Z,12Z)/18:1(11Z)); PIP(18:3(6Z,9Z,12Z)/18:1(9Z)); PIP(18:3(9Z,12Z,15Z)/18:0); PIP(20:0/18:2(9Z,12Z)); PIP(20:1(11Z)/16:0); PIP(20:1(11Z)/18:1(11Z)); PIP(20:1(11Z)/18:1(9Z)); PIP(20:1(11Z)/18:2(9Z,12Z)); PIP(20:2(11Z,14Z)/18:0); PIP(20:2(11Z,14Z)/16:0); PIP(20:2(11Z,14Z)/18:2(9Z,12Z)); PIP(20:3(5Z,8Z,11Z)/16:0); PIP(20:3(5Z,8Z,11Z)/18:0); PIP(20:3(5Z,8Z,11Z)/18:1(11Z)); PIP(20:3(5Z,8Z,11Z)/18:1(9Z)); PIP(20:3(5Z,8Z,11Z)/18:2(9Z,12Z)); PIP(20:3(8Z,11Z,14Z)/16:0); PIP(20:3(8Z,11Z,14Z)/18:0); PIP(20:3(8Z,11Z,14Z)/18:1(11Z)); PIP(20:3(8Z,11Z,14Z)/18:1(9Z)); PIP(20:3(8Z,11Z,14Z)/18:2(9Z,12Z)); PIP(20:4(5Z,8Z,11Z,14Z)/16:0); PIP(20:4(5Z,8Z,11Z,14Z)/18:0); PIP(20:4(5Z,8Z,11Z,14Z)/18:1(11Z)); PIP(20:4(5Z,8Z,11Z,14Z)/18:1(9Z)); PIP(20:4(8Z,11Z,14Z,17Z)/16:0); PIP(20:4(8Z,11Z,14Z,17Z)/18:0); PIP(20:4(8Z,11Z,14Z,17Z)/18:1(11Z)); PIP(20:4(8Z,11Z,14Z,17Z)/18:1(9Z)); PIP(22:2(13Z,16Z)/16:0); PIP(22:3(10Z,13Z,16Z)/16:2(9Z,12Z)); PIP(22:4(10Z,13Z,16Z,19Z)/16:0); PIP(22:4(7Z,10Z,13Z,16Z)/16:0); PIP(22:5(4Z,7Z,10Z,13Z,16Z)/16:0); PIP(22:5(7Z,10Z,13Z,16Z,19Z)/16:0); PIP2(16:0/16:0); PIP2(16:0/16:1(9Z)); PIP2(16:0/16:2(9Z,12Z)); PIP2(16:0/18:0); PIP2(16:0/18:1(11Z)); PIP2(16:0/18:1(9Z)); PIP2(16:0/18:2(9Z,12Z)); PIP2(16:0/20:1(11Z)); PIP2(16:0/20:2(11Z,14Z)); PIP2(16:0/20:3(5Z,8Z,11Z)); PIP2(16:0/20:3(8Z,11Z,14Z)); PIP2(16:0/20:4(5Z,8Z,11Z,14Z)); PIP2(16:0/20:4(8Z,11Z,14Z,17Z)); PIP2(16:0/22:2(13Z,16Z)); PIP2(16:0/22:3(10Z,13Z,16Z)); PIP2(16:0/22:4(10Z,13Z,16Z,19Z)); PIP2(16:0/22:4(7Z,10Z,13Z,16Z)); PIP2(16:0/22:5(4Z,7Z,10Z,13Z,16Z)); PIP2(16:0/22:5(7Z,10Z,13Z,16Z,19Z)); PIP2(16:1(9Z)/16:0); PIP2(16:1(9Z)/16:1(9Z)); PIP2(16:1(9Z)/18:0); PIP2(16:1(9Z)/18:1(11Z)); PIP2(16:1(9Z)/18:1(9Z)); PIP2(16:2(9Z,12Z)/16:0); PIP2(16:2(9Z,12Z)/18:0); PIP2(16:2(9Z,12Z)/22:3(10Z,13Z,16Z)); PIP2(18:0/16:0); PIP2(18:0/16:1(9Z)); PIP2(18:0/16:2(9Z,12Z)); PIP2(18:0/18:1(11Z)); PIP2(18:0/18:1(9Z)); PIP2(18:0/18:2(9Z,12Z)); PIP2(18:0/18:3(6Z,9Z,12Z)); PIP2(18:0/18:3(9Z,12Z,15Z)); PIP2(18:0/20:2(11Z,14Z)); PIP2(18:0/20:3(5Z,8Z,11Z)); PIP2(18:0/20:3(8Z,11Z,14Z)); PIP2(18:0/20:4(5Z,8Z,11Z,14Z)); PIP2(18:0/20:4(8Z,11Z,14Z,17Z)); PIP2(18:1(11Z)/16:0); PIP2(18:1(11Z)/16:1(9Z)); PIP2(18:1(11Z)/18:0); PIP2(18:1(11Z)/18:1(11Z)); PIP2(18:1(11Z)/18:1(9Z)); PIP2(18:1(11Z)/18:2(9Z,12Z)); PIP2(18:1(11Z)/18:3(6Z,9Z,12Z)); PIP2(18:1(11Z)/18:3(9Z,12Z,15Z)); PIP2(18:1(11Z)/20:1(11Z)); PIP2(18:1(11Z)/20:3(5Z,8Z,11Z)); PIP2(18:1(11Z)/20:3(8Z,11Z,14Z)); PIP2(18:1(11Z)/20:4(5Z,8Z,11Z,14Z)); PIP2(18:1(11Z)/20:4(8Z,11Z,14Z,17Z)); PIP2(18:1(9Z)/16:0); PIP2(18:1(9Z)/16:1(9Z)); PIP2(18:1(9Z)/18:0); PIP2(18:1(9Z)/18:1(11Z)); PIP2(18:1(9Z)/18:1(9Z)); PIP2(18:1(9Z)/18:2(9Z,12Z)); PIP2(18:1(9Z)/18:3(6Z,9Z,12Z)); PIP2(18:1(9Z)/18:3(9Z,12Z,15Z)); PIP2(18:1(9Z)/20:1(11Z)); PIP2(18:1(9Z)/20:3(5Z,8Z,11Z)); PIP2(18:1(9Z)/20:3(8Z,11Z,14Z)); PIP2(18:1(9Z)/20:4(5Z,8Z,11Z,14Z)); PIP2(18:1(9Z)/20:4(8Z,11Z,14Z,17Z)); PIP2(18:2(9Z,12Z)/16:0); PIP2(18:2(9Z,12Z)/18:0); PIP2(18:2(9Z,12Z)/18:1(11Z)); PIP2(18:2(9Z,12Z)/18:1(9Z)); PIP2(18:2(9Z,12Z)/18:2(9Z,12Z)); PIP2(18:2(9Z,12Z)/20:0); PIP2(18:2(9Z,12Z)/20:1(11Z)); PIP2(18:2(9Z,12Z)/20:2(11Z,14Z)); PIP2(18:2(9Z,12Z)/20:3(5Z,8Z,11Z)); PIP2(18:2(9Z,12Z)/20:3(8Z,11Z,14Z)); PIP2(18:3(6Z,9Z,12Z)/18:0); PIP2(18:3(6Z,9Z,12Z)/18:1(11Z)); PIP2(18:3(6Z,9Z,12Z)/18:1(9Z)); PIP2(18:3(9Z,12Z,15Z)/18:0); PIP2(18:3(9Z,12Z,15Z)/18:1(11Z)); PIP2(18:3(9Z,12Z,15Z)/18:1(9Z)); PIP2(20:0/18:2(9Z,12Z)); PIP2(20:1(11Z)/16:0); PIP2(20:1(11Z)/18:1(11Z)); PIP2(20:1(11Z)/18:1(9Z)); PIP2(20:1(11Z)/18:2(9Z,12Z)); PIP2(20:2(11Z,14Z)/16:0); PIP2(20:2(11Z,14Z)/18:0); PIP2(20:2(11Z,14Z)/18:2(9Z,12Z)); PIP2(20:3(5Z,8Z,11Z)/16:0); PIP2(20:3(5Z,8Z,11Z)/18:0); PIP2(20:3(5Z,8Z,11Z)/18:1(11Z)); PIP2(20:3(5Z,8Z,11Z)/18:1(9Z)); PIP2(20:3(5Z,8Z,11Z)/18:2(9Z,12Z)); PIP2(20:3(8Z,11Z,14Z)/16:0); PIP2(20:3(8Z,11Z,14Z)/18:0); PIP2(20:3(8Z,11Z,14Z)/18:1(11Z)); PIP2(20:3(8Z,11Z,14Z)/18:1(9Z)); PIP2(20:3(8Z,11Z,14Z)/18:2(9Z,12Z)); PIP2(20:4(5Z,8Z,11Z,14Z)/16:0); PIP2(20:4(5Z,8Z,11Z,14Z)/18:0); PIP2(20:4(5Z,8Z,11Z,14Z)/18:1(11Z)); PIP2(20:4(5Z,8Z,11Z,14Z)/18:1(9Z)); PIP2(20:4(8Z,11Z,14Z,17Z)/16:0); PIP2(20:4(8Z,11Z,14Z,17Z)/18:0); PIP2(20:4(8Z,11Z,14Z,17Z)/18:1(11Z)); PIP2(20:4(8Z,11Z,14Z,17Z)/18:1(9Z)); PIP2(22:2(13Z,16Z)/16:0); PIP2(22:3(10Z,13Z,16Z)/16:0); PIP2(22:3(10Z,13Z,16Z)/16:2(9Z,12Z)); PIP2(22:4(10Z,13Z,16Z,19Z)/16:0); PIP2(22:4(7Z,10Z,13Z,16Z)/16:0); PIP2(22:5(4Z,7Z,10Z,13Z,16Z)/16:0); PIP2(22:5(7Z,10Z,13Z,16Z,19Z)/16:0); PIP3(16:0/16:0); PIP3(16:0/16:1(9Z)); PIP3(16:0/18:1(11Z)); PIP3(16:0/18:1(9Z)); PIP3(18:0/16:1(9Z)); PIP3(18:0/18:1(11Z)); PIP3(18:0/18:1(9Z)); PIP3(18:1(11Z)/18:1(11Z)); PIP3(18:1(11Z)/18:1(9Z)); PIP3(18:1(11Z)/20:3(5Z,8Z,11Z)); PIP3(18:1(11Z)/20:3(8Z,11Z,14Z)); PIP3(18:1(9Z)/18:1(11Z)); PIP3(18:1(9Z)/18:1(9Z)); PIP3(18:1(9Z)/20:3(5Z,8Z,11Z)); PIP3(18:1(9Z)/20:3(8Z,11Z,14Z)); PIP3(18:2(9Z,12Z)/20:1(11Z)); DG(14:0/14:0/0:0); DG(14:0/14:1(9Z)/0:0); DG(14:0/15:0/0:0); DG(14:0/16:0/0:0); DG(14:0/16:1(9Z)/0:0); DG(14:0/18:0/0:0); DG(14:0/18:1(11Z)/0:0); DG(14:0/18:1(9Z)/0:0); DG(14:0/18:2(9Z,12Z)/0:0); DG(14:0/18:3(6Z,9Z,12Z)/0:0); DG(14:0/18:3(9Z,12Z,15Z)/0:0); DG(14:0/18:4(6Z,9Z,12Z,15Z)/0:0); DG(14:0/20:0/0:0); DG(14:0/20:1(11Z)/0:0); DG(14:0/20:2(11Z,14Z)/0:0); DG(14:0/20:3(5Z,8Z,11Z)/0:0); DG(14:0/20:3(8Z,11Z,14Z)/0:0); DG(14:0/20:4(5Z,8Z,11Z,14Z)/0:0); DG(14:0/20:4(8Z,11Z,14Z,17Z)/0:0); DG(14:0/20:5(5Z,8Z,11Z,14Z,17Z)/0:0); DG(14:0/22:0/0:0); DG(14:0/22:1(13Z)/0:0); DG(14:0/22:2(13Z,16Z)/0:0); DG(14:0/22:4(7Z,10Z,13Z,16Z)/0:0); DG(14:0/22:5(4Z,7Z,10Z,13Z,16Z)/0:0); DG(14:0/22:5(7Z,10Z,13Z,16Z,19Z)/0:0); DG(14:0/22:6(4Z,7Z,10Z,13Z,16Z,19Z)/0:0); DG(14:0/24:0/0:0); DG(14:0/24:1(15Z)/0:0); DG(14:1(9Z)/14:0/0:0); DG(14:1(9Z)/14:1(9Z)/0:0); DG(14:1(9Z)/15:0/0:0); DG(14:1(9Z)/16:0/0:0); DG(14:1(9Z)/16:1(9Z)/0:0); DG(14:1(9Z)/18:0/0:0); DG(14:1(9Z)/18:1(11Z)/0:0); DG(14:1(9Z)/18:1(9Z)/0:0); DG(14:1(9Z)/18:2(9Z,12Z)/0:0); DG(14:1(9Z)/18:3(6Z,9Z,12Z)/0:0); DG(14:1(9Z)/18:3(9Z,12Z,15Z)/0:0); DG(14:1(9Z)/18:4(6Z,9Z,12Z,15Z)/0:0); DG(14:1(9Z)/20:0/0:0); DG(14:1(9Z)/20:1(11Z)/0:0); DG(14:1(9Z)/20:2(11Z,14Z)/0:0); DG(14:1(9Z)/20:3(5Z,8Z,11Z)/0:0); DG(14:1(9Z)/20:3(8Z,11Z,14Z)/0:0); DG(14:1(9Z)/20:4(5Z,8Z,11Z,14Z)/0:0); DG(14:1(9Z)/20:4(8Z,11Z,14Z,17Z)/0:0); DG(14:1(9Z)/20:5(5Z,8Z,11Z,14Z,17Z)/0:0); DG(14:1(9Z)/22:0/0:0); DG(14:1(9Z)/22:1(13Z)/0:0); DG(14:1(9Z)/22:2(13Z,16Z)/0:0); DG(14:1(9Z)/22:4(7Z,10Z,13Z,16Z)/0:0); DG(14:1(9Z)/22:5(4Z,7Z,10Z,13Z,16Z)/0:0); DG(14:1(9Z)/22:5(7Z,10Z,13Z,16Z,19Z)/0:0); DG(14:1(9Z)/22:6(4Z,7Z,10Z,13Z,16Z,19Z)/0:0); DG(14:1(9Z)/24:0/0:0); DG(14:1(9Z)/24:1(15Z)/0:0); DG(15:0/14:0/0:0); DG(15:0/14:1(9Z)/0:0); DG(15:0/15:0/0:0); DG(15:0/16:0/0:0); DG(15:0/16:1(9Z)/0:0); DG(15:0/18:0/0:0); DG(15:0/18:1(11Z)/0:0); DG(15:0/18:1(9Z)/0:0); DG(15:0/18:2(9Z,12Z)/0:0); DG(15:0/18:3(6Z,9Z,12Z)/0:0); DG(15:0/18:3(9Z,12Z,15Z)/0:0); DG(15:0/18:4(6Z,9Z,12Z,15Z)/0:0); DG(15:0/20:0/0:0); DG(15:0/20:1(11Z)/0:0); DG(15:0/20:2(11Z,14Z)/0:0); DG(15:0/20:3(5Z,8Z,11Z)/0:0); DG(15:0/20:3(8Z,11Z,14Z)/0:0); DG(15:0/20:4(5Z,8Z,11Z,14Z)/0:0); DG(15:0/20:4(8Z,11Z,14Z,17Z)/0:0); DG(15:0/20:5(5Z,8Z,11Z,14Z,17Z)/0:0); DG(15:0/22:0/0:0); DG(15:0/22:1(13Z)/0:0); DG(15:0/22:2(13Z,16Z)/0:0); DG(15:0/22:4(7Z,10Z,13Z,16Z)/0:0); DG(15:0/22:5(4Z,7Z,10Z,13Z,16Z)/0:0); DG(15:0/22:5(7Z,10Z,13Z,16Z,19Z)/0:0); DG(15:0/22:6(4Z,7Z,10Z,13Z,16Z,19Z)/0:0); DG(15:0/24:0/0:0); DG(15:0/24:1(15Z)/0:0); DG(16:0/14:0/0:0); DG(16:0/14:1(9Z)/0:0); DG(16:0/15:0/0:0); DG(16:0/16:0/0:0); DG(16:0/16:1(9Z)/0:0); DG(16:0/18:0/0:0); DG(16:0/18:1(11Z)/0:0); DG(16:0/18:1(9Z)/0:0); DG(16:0/18:2(9Z,12Z)/0:0); DG(16:0/18:3(6Z,9Z,12Z)/0:0); DG(16:0/18:3(9Z,12Z,15Z)/0:0); DG(16:0/18:4(6Z,9Z,12Z,15Z)/0:0); DG(16:0/20:0/0:0); DG(16:0/20:1(11Z)/0:0); DG(16:0/20:2(11Z,14Z)/0:0); DG(16:0/20:3(5Z,8Z,11Z)/0:0); DG(16:0/20:3(8Z,11Z,14Z)/0:0); DG(16:0/20:4(5Z,8Z,11Z,14Z)/0:0); DG(16:0/20:4(8Z,11Z,14Z,17Z)/0:0); DG(16:0/20:5(5Z,8Z,11Z,14Z,17Z)/0:0); DG(16:0/22:0/0:0); DG(16:0/22:1(13Z)/0:0); DG(16:0/22:2(13Z,16Z)/0:0); DG(16:0/22:4(7Z,10Z,13Z,16Z)/0:0); DG(16:0/22:5(4Z,7Z,10Z,13Z,16Z)/0:0); DG(16:0/22:5(7Z,10Z,13Z,16Z,19Z)/0:0); DG(16:0/22:6(4Z,7Z,10Z,13Z,16Z,19Z)/0:0); DG(16:0/24:0/0:0); DG(16:0/24:1(15Z)/0:0); DG(16:1(9Z)/14:0/0:0); DG(16:1(9Z)/14:1(9Z)/0:0); DG(16:1(9Z)/15:0/0:0); DG(16:1(9Z)/16:0/0:0); DG(16:1(9Z)/16:1(9Z)/0:0); DG(16:1(9Z)/18:0/0:0); DG(16:1(9Z)/18:1(11Z)/0:0); DG(16:1(9Z)/18:1(9Z)/0:0); DG(16:1(9Z)/18:2(9Z,12Z)/0:0); DG(16:1(9Z)/18:3(6Z,9Z,12Z)/0:0); DG(16:1(9Z)/18:3(9Z,12Z,15Z)/0:0); DG(16:1(9Z)/18:4(6Z,9Z,12Z,15Z)/0:0); DG(16:1(9Z)/20:0/0:0); DG(16:1(9Z)/20:1(11Z)/0:0); DG(16:1(9Z)/20:2(11Z,14Z)/0:0); DG(16:1(9Z)/20:3(5Z,8Z,11Z)/0:0); DG(16:1(9Z)/20:3(8Z,11Z,14Z)/0:0); DG(16:1(9Z)/20:4(5Z,8Z,11Z,14Z)/0:0); DG(16:1(9Z)/20:4(8Z,11Z,14Z,17Z)/0:0); DG(16:1(9Z)/20:5(5Z,8Z,11Z,14Z,17Z)/0:0); DG(16:1(9Z)/22:0/0:0); DG(16:1(9Z)/22:1(13Z)/0:0); DG(16:1(9Z)/22:2(13Z,16Z)/0:0); DG(16:1(9Z)/22:4(7Z,10Z,13Z,16Z)/0:0); DG(16:1(9Z)/22:5(4Z,7Z,10Z,13Z,16Z)/0:0); DG(16:1(9Z)/22:5(7Z,10Z,13Z,16Z,19Z)/0:0); DG(16:1(9Z)/22:6(4Z,7Z,10Z,13Z,16Z,19Z)/0:0); DG(16:1(9Z)/24:0/0:0); DG(16:1(9Z)/24:1(15Z)/0:0); DG(18:0/14:0/0:0); DG(18:0/14:1(9Z)/0:0); DG(18:0/15:0/0:0); DG(18:0/16:0/0:0); DG(18:0/16:1(9Z)/0:0); DG(18:0/18:0/0:0); DG(18:0/18:1(11Z)/0:0); DG(18:0/18:1(9Z)/0:0); DG(18:0/18:2(9Z,12Z)/0:0); DG(18:0/18:3(6Z,9Z,12Z)/0:0); DG(18:0/18:3(9Z,12Z,15Z)/0:0); DG(18:0/18:4(6Z,9Z,12Z,15Z)/0:0); DG(18:0/20:0/0:0); DG(18:0/20:1(11Z)/0:0); DG(18:0/20:2(11Z,14Z)/0:0); DG(18:0/20:3(5Z,8Z,11Z)/0:0); DG(18:0/20:3(8Z,11Z,14Z)/0:0); DG(18:0/20:4(5Z,8Z,11Z,14Z)/0:0); DG(18:0/20:4(8Z,11Z,14Z,17Z)/0:0); DG(18:0/20:5(5Z,8Z,11Z,14Z,17Z)/0:0); DG(18:0/22:0/0:0); DG(18:0/22:1(13Z)/0:0); DG(18:0/22:2(13Z,16Z)/0:0); DG(18:0/22:4(7Z,10Z,13Z,16Z)/0:0); DG(18:0/22:5(4Z,7Z,10Z,13Z,16Z)/0:0); DG(18:0/22:5(7Z,10Z,13Z,16Z,19Z)/0:0); DG(18:0/22:6(4Z,7Z,10Z,13Z,16Z,19Z)/0:0); DG(18:0/24:0/0:0); DG(18:0/24:1(15Z)/0:0); DG(18:1(11Z)/14:0/0:0); DG(18:1(11Z)/14:1(9Z)/0:0); DG(18:1(11Z)/15:0/0:0); DG(18:1(11Z)/16:0/0:0); DG(18:1(11Z)/16:1(9Z)/0:0); DG(18:1(11Z)/18:0/0:0); DG(18:1(11Z)/18:1(11Z)/0:0); DG(18:1(11Z)/18:1(9Z)/0:0); DG(18:1(11Z)/18:2(9Z,12Z)/0:0); DG(18:1(11Z)/18:3(6Z,9Z,12Z)/0:0); DG(18:1(11Z)/18:3(9Z,12Z,15Z)/0:0); DG(18:1(11Z)/18:4(6Z,9Z,12Z,15Z)/0:0); DG(18:1(11Z)/20:0/0:0); DG(18:1(11Z)/20:1(11Z)/0:0); DG(18:1(11Z)/20:2(11Z,14Z)/0:0); DG(18:1(11Z)/20:3(5Z,8Z,11Z)/0:0); DG(18:1(11Z)/20:3(8Z,11Z,14Z)/0:0); DG(18:1(11Z)/20:4(5Z,8Z,11Z,14Z)/0:0); DG(18:1(11Z)/20:4(8Z,11Z,14Z,17Z)/0:0); DG(18:1(11Z)/20:5(5Z,8Z,11Z,14Z,17Z)/0:0); DG(18:1(11Z)/22:0/0:0); DG(18:1(11Z)/22:1(13Z)/0:0); DG(18:1(11Z)/22:2(13Z,16Z)/0:0); DG(18:1(11Z)/22:4(7Z,10Z,13Z,16Z)/0:0); DG(18:1(11Z)/22:5(4Z,7Z,10Z,13Z,16Z)/0:0); DG(18:1(11Z)/22:5(7Z,10Z,13Z,16Z,19Z)/0:0); DG(18:1(11Z)/22:6(4Z,7Z,10Z,13Z,16Z,19Z)/0:0); DG(18:1(11Z)/24:0/0:0); DG(18:1(11Z)/24:1(15Z)/0:0); DG(18:1(9Z)/14:0/0:0); DG(18:1(9Z)/14:1(9Z)/0:0); DG(18:1(9Z)/15:0/0:0); DG(18:1(9Z)/16:0/0:0); DG(18:1(9Z)/16:1(9Z)/0:0); DG(18:1(9Z)/18:0/0:0); DG(18:1(9Z)/18:1(11Z)/0:0); DG(18:1(9Z)/18:1(9Z)/0:0); DG(18:1(9Z)/18:2(9Z,12Z)/0:0); DG(18:1(9Z)/18:3(6Z,9Z,12Z)/0:0); DG(18:1(9Z)/18:3(9Z,12Z,15Z)/0:0); DG(18:1(9Z)/18:4(6Z,9Z,12Z,15Z)/0:0); DG(18:1(9Z)/20:0/0:0); DG(18:1(9Z)/20:1(11Z)/0:0); DG(18:1(9Z)/20:2(11Z,14Z)/0:0); DG(18:1(9Z)/20:3(5Z,8Z,11Z)/0:0); DG(18:1(9Z)/20:3(8Z,11Z,14Z)/0:0); DG(18:1(9Z)/20:4(5Z,8Z,11Z,14Z)/0:0); DG(18:1(9Z)/20:4(8Z,11Z,14Z,17Z)/0:0); DG(18:1(9Z)/20:5(5Z,8Z,11Z,14Z,17Z)/0:0); DG(18:1(9Z)/22:0/0:0); DG(18:1(9Z)/22:1(13Z)/0:0); DG(18:1(9Z)/22:2(13Z,16Z)/0:0); DG(18:1(9Z)/22:4(7Z,10Z,13Z,16Z)/0:0); DG(18:1(9Z)/22:5(4Z,7Z,10Z,13Z,16Z)/0:0); DG(18:1(9Z)/22:5(7Z,10Z,13Z,16Z,19Z)/0:0); DG(18:1(9Z)/22:6(4Z,7Z,10Z,13Z,16Z,19Z)/0:0); DG(18:1(9Z)/24:0/0:0); DG(18:1(9Z)/24:1(15Z)/0:0); DG(18:2(9Z,12Z)/14:0/0:0); DG(18:2(9Z,12Z)/14:1(9Z)/0:0); DG(18:2(9Z,12Z)/15:0/0:0); DG(18:2(9Z,12Z)/16:0/0:0); DG(18:2(9Z,12Z)/16:1(9Z)/0:0); DG(18:2(9Z,12Z)/18:0/0:0); DG(18:2(9Z,12Z)/18:1(11Z)/0:0); DG(18:2(9Z,12Z)/18:1(9Z)/0:0); DG(18:2(9Z,12Z)/18:2(9Z,12Z)/0:0); DG(18:2(9Z,12Z)/18:3(6Z,9Z,12Z)/0:0); DG(18:2(9Z,12Z)/18:3(9Z,12Z,15Z)/0:0); DG(18:2(9Z,12Z)/18:4(6Z,9Z,12Z,15Z)/0:0); DG(18:2(9Z,12Z)/20:0/0:0); DG(18:2(9Z,12Z)/20:1(11Z)/0:0); DG(18:2(9Z,12Z)/20:2(11Z,14Z)/0:0); DG(18:2(9Z,12Z)/20:3(5Z,8Z,11Z)/0:0); DG(18:2(9Z,12Z)/20:3(8Z,11Z,14Z)/0:0); DG(18:2(9Z,12Z)/20:4(5Z,8Z,11Z,14Z)/0:0); DG(18:2(9Z,12Z)/20:4(8Z,11Z,14Z,17Z)/0:0); DG(18:2(9Z,12Z)/20:5(5Z,8Z,11Z,14Z,17Z)/0:0); DG(18:2(9Z,12Z)/22:0/0:0); DG(18:2(9Z,12Z)/22:1(13Z)/0:0); DG(18:2(9Z,12Z)/22:2(13Z,16Z)/0:0); DG(18:2(9Z,12Z)/22:4(7Z,10Z,13Z,16Z)/0:0); DG(18:2(9Z,12Z)/22:5(4Z,7Z,10Z,13Z,16Z)/0:0); DG(18:2(9Z,12Z)/22:5(7Z,10Z,13Z,16Z,19Z)/0:0); DG(18:2(9Z,12Z)/22:6(4Z,7Z,10Z,13Z,16Z,19Z)/0:0); DG(18:2(9Z,12Z)/24:0/0:0); DG(18:2(9Z,12Z)/24:1(15Z)/0:0); DG(18:3(6Z,9Z,12Z)/14:0/0:0); DG(18:3(6Z,9Z,12Z)/14:1(9Z)/0:0); DG(18:3(6Z,9Z,12Z)/15:0/0:0); DG(18:3(6Z,9Z,12Z)/16:0/0:0); DG(18:3(6Z,9Z,12Z)/16:1(9Z)/0:0); DG(18:3(6Z,9Z,12Z)/18:0/0:0); DG(18:3(6Z,9Z,12Z)/18:1(11Z)/0:0); DG(18:3(6Z,9Z,12Z)/18:1(9Z)/0:0); DG(18:3(6Z,9Z,12Z)/18:2(9Z,12Z)/0:0); DG(18:3(6Z,9Z,12Z)/18:3(6Z,9Z,12Z)/0:0); DG(18:3(6Z,9Z,12Z)/18:3(9Z,12Z,15Z)/0:0); DG(18:3(6Z,9Z,12Z)/18:4(6Z,9Z,12Z,15Z)/0:0); DG(18:3(6Z,9Z,12Z)/20:0/0:0); DG(18:3(6Z,9Z,12Z)/20:1(11Z)/0:0); DG(18:3(6Z,9Z,12Z)/20:2(11Z,14Z)/0:0); DG(18:3(6Z,9Z,12Z)/20:3(5Z,8Z,11Z)/0:0); DG(18:3(6Z,9Z,12Z)/20:3(8Z,11Z,14Z)/0:0); DG(18:3(6Z,9Z,12Z)/20:4(5Z,8Z,11Z,14Z)/0:0); DG(18:3(6Z,9Z,12Z)/20:4(8Z,11Z,14Z,17Z)/0:0); DG(18:3(6Z,9Z,12Z)/20:5(5Z,8Z,11Z,14Z,17Z)/0:0); DG(18:3(6Z,9Z,12Z)/22:0/0:0); DG(18:3(6Z,9Z,12Z)/22:1(13Z)/0:0); DG(18:3(6Z,9Z,12Z)/22:2(13Z,16Z)/0:0); DG(18:3(6Z,9Z,12Z)/22:4(7Z,10Z,13Z,16Z)/0:0); DG(18:3(6Z,9Z,12Z)/22:5(4Z,7Z,10Z,13Z,16Z)/0:0); DG(18:3(6Z,9Z,12Z)/22:5(7Z,10Z,13Z,16Z,19Z)/0:0); DG(18:3(6Z,9Z,12Z)/22:6(4Z,7Z,10Z,13Z,16Z,19Z)/0:0); DG(18:3(6Z,9Z,12Z)/24:0/0:0); DG(18:3(6Z,9Z,12Z)/24:1(15Z)/0:0); DG(18:3(9Z,12Z,15Z)/14:0/0:0); DG(18:3(9Z,12Z,15Z)/14:1(9Z)/0:0); DG(18:3(9Z,12Z,15Z)/15:0/0:0); DG(18:3(9Z,12Z,15Z)/16:0/0:0); DG(18:3(9Z,12Z,15Z)/16:1(9Z)/0:0); DG(18:3(9Z,12Z,15Z)/18:0/0:0); DG(18:3(9Z,12Z,15Z)/18:1(11Z)/0:0); DG(18:3(9Z,12Z,15Z)/18:1(9Z)/0:0); DG(18:3(9Z,12Z,15Z)/18:2(9Z,12Z)/0:0); DG(18:3(9Z,12Z,15Z)/18:3(6Z,9Z,12Z)/0:0); DG(18:3(9Z,12Z,15Z)/18:3(9Z,12Z,15Z)/0:0); DG(18:3(9Z,12Z,15Z)/18:4(6Z,9Z,12Z,15Z)/0:0); DG(18:3(9Z,12Z,15Z)/20:0/0:0); DG(18:3(9Z,12Z,15Z)/20:1(11Z)/0:0); DG(18:3(9Z,12Z,15Z)/20:2(11Z,14Z)/0:0); DG(18:3(9Z,12Z,15Z)/20:3(5Z,8Z,11Z)/0:0); DG(18:3(9Z,12Z,15Z)/20:3(8Z,11Z,14Z)/0:0); DG(18:3(9Z,12Z,15Z)/20:4(5Z,8Z,11Z,14Z)/0:0); DG(18:3(9Z,12Z,15Z)/20:4(8Z,11Z,14Z,17Z)/0:0); DG(18:3(9Z,12Z,15Z)/20:5(5Z,8Z,11Z,14Z,17Z)/0:0); DG(18:3(9Z,12Z,15Z)/22:0/0:0); DG(18:3(9Z,12Z,15Z)/22:1(13Z)/0:0); DG(18:3(9Z,12Z,15Z)/22:2(13Z,16Z)/0:0); DG(18:3(9Z,12Z,15Z)/22:4(7Z,10Z,13Z,16Z)/0:0); DG(18:3(9Z,12Z,15Z)/22:5(4Z,7Z,10Z,13Z,16Z)/0:0); DG(18:3(9Z,12Z,15Z)/22:5(7Z,10Z,13Z,16Z,19Z)/0:0); DG(18:3(9Z,12Z,15Z)/22:6(4Z,7Z,10Z,13Z,16Z,19Z)/0:0); DG(18:3(9Z,12Z,15Z)/24:0/0:0); DG(18:3(9Z,12Z,15Z)/24:1(15Z)/0:0); DG(18:4(6Z,9Z,12Z,15Z)/14:0/0:0); DG(18:4(6Z,9Z,12Z,15Z)/14:1(9Z)/0:0); DG(18:4(6Z,9Z,12Z,15Z)/15:0/0:0); DG(18:4(6Z,9Z,12Z,15Z)/16:0/0:0); DG(18:4(6Z,9Z,12Z,15Z)/16:1(9Z)/0:0); DG(18:4(6Z,9Z,12Z,15Z)/18:0/0:0); DG(18:4(6Z,9Z,12Z,15Z)/18:1(11Z)/0:0); DG(18:4(6Z,9Z,12Z,15Z)/18:1(9Z)/0:0); DG(18:4(6Z,9Z,12Z,15Z)/18:2(9Z,12Z)/0:0); DG(18:4(6Z,9Z,12Z,15Z)/18:3(6Z,9Z,12Z)/0:0); DG(18:4(6Z,9Z,12Z,15Z)/18:3(9Z,12Z,15Z)/0:0); DG(18:4(6Z,9Z,12Z,15Z)/18:4(6Z,9Z,12Z,15Z)/0:0); DG(18:4(6Z,9Z,12Z,15Z)/20:0/0:0); DG(18:4(6Z,9Z,12Z,15Z)/20:1(11Z)/0:0); DG(18:4(6Z,9Z,12Z,15Z)/20:2(11Z,14Z)/0:0); DG(18:4(6Z,9Z,12Z,15Z)/20:3(5Z,8Z,11Z)/0:0); DG(18:4(6Z,9Z,12Z,15Z)/20:3(8Z,11Z,14Z)/0:0); DG(18:4(6Z,9Z,12Z,15Z)/20:4(5Z,8Z,11Z,14Z)/0:0); DG(18:4(6Z,9Z,12Z,15Z)/20:4(8Z,11Z,14Z,17Z)/0:0); DG(18:4(6Z,9Z,12Z,15Z)/20:5(5Z,8Z,11Z,14Z,17Z)/0:0); DG(18:4(6Z,9Z,12Z,15Z)/22:0/0:0); DG(18:4(6Z,9Z,12Z,15Z)/22:1(13Z)/0:0); DG(18:4(6Z,9Z,12Z,15Z)/22:2(13Z,16Z)/0:0); DG(18:4(6Z,9Z,12Z,15Z)/22:4(7Z,10Z,13Z,16Z)/0:0); DG(18:4(6Z,9Z,12Z,15Z)/22:5(4Z,7Z,10Z,13Z,16Z)/0:0); DG(18:4(6Z,9Z,12Z,15Z)/22:5(7Z,10Z,13Z,16Z,19Z)/0:0); DG(18:4(6Z,9Z,12Z,15Z)/22:6(4Z,7Z,10Z,13Z,16Z,19Z)/0:0); DG(18:4(6Z,9Z,12Z,15Z)/24:0/0:0); DG(18:4(6Z,9Z,12Z,15Z)/24:1(15Z)/0:0); DG(20:0/14:0/0:0); DG(20:0/14:1(9Z)/0:0); DG(20:0/15:0/0:0); DG(20:0/16:0/0:0); DG(20:0/16:1(9Z)/0:0); DG(20:0/18:0/0:0); DG(20:0/18:1(11Z)/0:0); DG(20:0/18:1(9Z)/0:0); DG(20:0/18:2(9Z,12Z)/0:0); DG(20:0/18:3(6Z,9Z,12Z)/0:0); DG(20:0/18:3(9Z,12Z,15Z)/0:0); DG(20:0/18:4(6Z,9Z,12Z,15Z)/0:0); DG(20:0/20:0/0:0); DG(20:0/20:1(11Z)/0:0); DG(20:0/20:2(11Z,14Z)/0:0); DG(20:0/20:3(5Z,8Z,11Z)/0:0); DG(20:0/20:3(8Z,11Z,14Z)/0:0); DG(20:0/20:4(5Z,8Z,11Z,14Z)/0:0); DG(20:0/20:4(8Z,11Z,14Z,17Z)/0:0); DG(20:0/20:5(5Z,8Z,11Z,14Z,17Z)/0:0); DG(20:0/22:0/0:0); DG(20:0/22:1(13Z)/0:0); DG(20:0/22:2(13Z,16Z)/0:0); DG(20:0/22:4(7Z,10Z,13Z,16Z)/0:0); DG(20:0/22:5(4Z,7Z,10Z,13Z,16Z)/0:0); DG(20:0/22:5(7Z,10Z,13Z,16Z,19Z)/0:0); DG(20:0/22:6(4Z,7Z,10Z,13Z,16Z,19Z)/0:0); DG(20:0/24:0/0:0); DG(20:0/24:1(15Z)/0:0); DG(20:1(11Z)/14:0/0:0); DG(20:1(11Z)/14:1(9Z)/0:0); DG(20:1(11Z)/15:0/0:0); DG(20:1(11Z)/16:0/0:0)

Protein: 1-phosphatidylinositol 4,5-bisphosphate phosphodiesterase delta-3 (gene PLCD3, UniProt Q8N3E9, HMDBP04457, locus 17q21.31); also called PLC-delta-3, Phosphoinositide phospholipase C-delta-3, Phospholipase C-delta-3 (part 1 of 23)